Porphyrin and chlorophyll metabolism in an organism or community that the file does not name
Subsystem of auto (LikeScience/finding-community-objective-functions), a genome-scale metabolic model of an organism or community that the file does not name. It holds 28 reactions and 18 genes.
The model file names no subsystems; reactions are grouped by the subsystem or pathway that their identifiers have in BiGG, VMH, KEGG or MetaCyc, so a group may be only a fragment of its pathway.

reaction | equation | compartment | EC | gene rule | PMID
rxn00074: NADH:cob(II)alamin oxidoreductase | H+ + NAD + 2 Cbl <=> NADH + 2 Vitamin B12r | cytosol | 1.16.1.4 | CAETHG_RS08830 | -
rxn02897: Nicotinate-nucleotide:dimethylbenzimidazole | Nicotinate ribonucleotide + Dimethylbenzimidazole <=> H+ + Niacin + alpha-Ribazole 5'-phosphate | cytosol | 2.4.2.21 | CAETHG_RS05375 | -
rxn03150: alpha-ribazole 5-phosphate phosphatase | H2O + alpha-Ribazole 5'-phosphate => H+ + Phosphate + alpha-Ribazole | cytosol | 3.1.3.73 | CAETHG_RS02210 | -
rxn03538: Adenosylcobalamin 5'-phosphate synthase | Adenosylcobinamide-GDP + alpha-Ribazole <=> GMP + Calomide | cytosol | 2.7.8.26 | CAETHG_RS07030 | -
rxn08194: cob(I)alamin adenosyltransferase | ATP + Cbl <=> Calomide + Triphosphate | cytosol | 2.5.1.17 | CAETHG_RS05315 | -
rxn05029: ATP:cobinamide Cobeta-adenosyltransferase | ATP + Cobinamide <=> Adenosyl cobinamide + Triphosphate | cytosol | 2.5.1.17 | CAETHG_RS05315 | -
rxn03535: ATP:cob(I)yrinic acid-a,c-diamide Cobeta-adenosyltransferase | ATP + Cob(I)yrinate diamide <=> Triphosphate + Adenosyl cobyrinate diamide | cytosol | 2.5.1.17 | CAETHG_RS05315 | -
rxn04413 | GTP + Adenosyl cobinamide => H+ + GDP + Adenosyl cobinamide phosphate | cytosol | 2.7.1.156 | CAETHG_RS07025 | -
rxn03537: Adenosyl cobinamide phosphate guanyltransferase | H+ + GTP + Adenosyl cobinamide phosphate <=> PPi + Adenosylcobinamide-GDP | cytosol | 2.7.7.62 | CAETHG_RS07025 | -
rxn03536: Adenosyl cobinamide kinase | ATP + Adenosyl cobinamide => ADP + H+ + Adenosyl cobinamide phosphate | cytosol | 2.7.1.156 | CAETHG_RS07025 | -
rxn04052: precorrin-8X methylmutase | Cobalt-precorrin 8 <=> Cobyrinate | cytosol | 5.4.1.2, 5.4.99.60 | CAETHG_RS05370 | -
rxn00029: 5-Aminolevulinate hydro-lyase(adding 5-aminolevulinate and | 2 5-Aminolevulinate => H+ + 2 H2O + Porphobilinogen | cytosol | 4.2.1.24 | CAETHG_RS05385 | -
rxn00060: Porphobilinogen ammonia-lyase (polymerizing) | H2O + 4 Porphobilinogen => 4 NH3 + Hydroxymethylbilane | cytosol | 2.5.1.61, 4.3.1.8 | CAETHG_RS05395 | -
rxn02264: Hydroxymethylbilane hydro-lyase(cyclizing) | Hydroxymethylbilane <=> H2O + UroporphyrinogenIII | cytosol | 4.2.1.75 | CAETHG_RS05390 | -
rxn02287: S-Adenosyl-L-methionine:uroporphyrin-III C-methyltransferase | 2 S-Adenosyl-L-methionine + UroporphyrinogenIII <=> 2 H+ + 2 S-Adenosyl-homocysteine + Precorrin 2 | cytosol | 2.1.1.107 | CAETHG_RS05390 | -
rxn02775: S-Adenosyl-L-methionine:precorrin-4 C20-methyltransferase | H+ + S-Adenosyl-L-methionine + Precorrin 2 <=> S-Adenosyl-homocysteine + Precorrin 3A | cytosol | 2.1.1.130 | CAETHG_RS05350 | -
rxn03514: S-adenosyl-L-methionine:precorrin-4 C11 methyltransferase | S-Adenosyl-L-methionine + Precorrin 4 <=> H+ + S-Adenosyl-homocysteine + Precorrin 5 | cytosol | 2.1.1.133 | CAETHG_RS05345 | -
rxn04048: cobalt-precorrin-4 methyltransferase | S-Adenosyl-L-methionine + Cobalt-precorrin 4 <=> S-Adenosyl-homocysteine + Cobalt-precorrin 5 | cytosol | 2.1.1.133 | CAETHG_RS05345 | -
rxn02774: S-Adenosyl-L-methionine:uroporphyrin-III C-methyltransferase | NAD + Precorrin 2 <=> H+ + NADH + Sirohydrochlorin | cytosol | 1.3.1.76 | CAETHG_RS05390 or CAETHG_RS05400 | -
rxn04045: sirohydrochlorin cobalt-lyase | 2 H+ + Co2+ + Sirohydrochlorin <=> Cobalt-precorrin 2 | cytosol | 4.99.1.3 | CAETHG_RS05330 | -
rxn02056: S-Adenosyl-L-methionine:uroporphyrin-III C-methyltransferase | Sirohydrochlorin + Fe2+ => 2 H+ + Siroheme | cytosol | 4.99.1.4 | - | -
rxn02288: Uroporphyrinogen-III carboxy-lyase | 4 H+ + UroporphyrinogenIII => 4 CO2 + CoproporphyrinogenIII | cytosol | 4.1.1.37 | - | -
rxn01629: (S)-4-Amino-5-oxopentanoate 4,5-aminomutase | 5-Aminolevulinate <=> L-Glutamate1-semialdehyde | cytosol | 5.4.3.8 | CAETHG_RS12410 | -
rxn06591: L-glutamate-semialdehyde: NADP+ | H+ + NADPH + L-Glutamyl-tRNA-Glu <=> NADP + L-Glutamate1-semialdehyde + tRNA-Glu | cytosol | 1.2.1.70 | CAETHG_RS12405 | -
rxn06937: L-Glutamate:tRNA(Glu) ligase (AMP-forming) | ATP + H+ + L-Glutamate + tRNA-Glu => PPi + AMP + L-Glutamyl-tRNA-Glu | cytosol | 6.1.1.17, 6.1.1.24 | CAETHG_RS16810 | -
rxn04385: L-threonine-O-3-phosphate carboxy-lyase | H+ + L-Threonine phosphate => CO2 + (R)-1-Aminopropan-2-yl phosphate | cytosol | 4.1.1.81 | CAETHG_RS05405 | -
rxn03512: Precorrin 8X 11,12-methylmutase | H+ + Precorrin 8 <=> Hydrogenobyrinate | cytosol | 5.4.1.2, 5.4.99.61 | CAETHG_RS05370 | -
rxn00224: Protoporphyrin ferro-lyase | Fe2+ + Protoporphyrin => 2 H+ + Heme | cytosol | 4.99.1.1 | - | -